One subsystem of EMBL GEMs Dietzia alimentaria BP 27 1, a genome-scale metabolic model of Dietzia alimentaria BP 27 1: 7 reactions and 5 genes.
The model file names no subsystems; reactions are grouped by the subsystem or pathway that their identifiers have in BiGG, VMH, KEGG or MetaCyc, so a group may be only a fragment of its pathway.

- Allantoin + H2O → Allantoate + H+ in the cytosol. Allantoinase (EC 3.5.2.5), encoded by WP_069389016.1.
- Cyanate + 3 H+ + Bicarbonate → 2 CO2 + Ammonium in the cytosol. Cyanate aminohydrolase (EC 4.2.1.104), encoded by WP_069389389.1.
- CO2 + H2O ⇌ Carbonic acid in the cytosol. Carboxylic acid dissociation, encoded by WP_069390409.1.
- NADH + 2 Nitric oxide + 2 O2 → H+ + NAD+ + 2 Nitrate in the cytosol. Nitric oxide dioxygenase (EC 1.14.12.17), encoded by BFG51_RS15255 [WP_083249821_1].
- 2 H+ + Nitrate + 2 Reduced ferredoxin → H2O + Nitrite + 2 Oxidized ferredoxin in the cytosol. Ferredoxin-nitrate reductase (EC 1.7.7.2), encoded by WP_083249494.1.
- NADPH + 2 Nitric oxide + 2 O2 → H+ + NADP+ + 2 Nitrate in the cytosol. Nitric oxide dioxygenase (EC 1.14.12.17), encoded by BFG51_RS15255 [WP_083249821_1].
- 2 H+ + H2O + (-)-Ureidoglycolate → CO2 + Glyoxylate + 2 Ammonium in the cytosol. Ureidoglycolate hydrolase (EC 3.5.3.19), no gene assigned.

Subsystem: Nitrogen metabolism